A KEGG organism pathway
Organism: Streptococcus thermophilus LMG 18311 (Prokaryotes > Bacteria > Bacilli > Streptococcus)
Genes are placed on KEGG's reference pathway by orthology. The organism may not use every step.

Reactions:
* L-Selenocysteine => L-Alanine + Hydrogen selenide. L-Selenocysteine + Reduced acceptor <=> Hydrogen selenide + L-Alanine + Acceptor (R03599, EC 4.4.1.16). Catalysed by cysteine desulfurase / selenocysteine lyase: nifS1 (stu0166).
* L-Selenocysteine => L-Selenocystathionine. O-Phosphorylhomoserine + L-Selenocysteine <=> L-Selenocystathionine + Orthophosphate (R04944, EC 2.5.1.48). Catalysed by cystathionine gamma-synthase: metB1 (stu0352).
* L-Selenocystathionine => Selenohomocysteine. L-Selenocystathionine + H2O <=> Selenohomocysteine + Ammonia + Pyruvate (R04941, EC 4.4.1.13). Catalysed by cysteine-S-conjugate beta-lyase: metB2 (stu0847); cysteine-S-conjugate beta-lyase: stu0353.
* Selenohomocysteine => L-Selenomethionine. Selenohomocysteine + 5-Methyltetrahydropteroyltri-L-glutamate <=> L-Selenomethionine + Tetrahydropteroyltri-L-glutamate (R09365, EC 2.1.1.14). Catalysed by 5-methyltetrahydropteroyltriglutamate--homocysteine methyltransferase: metE (stu0785).
* L-Selenomethionine => Selenomethionyl-tRNA(Met). ATP + L-Selenomethionine + tRNA(Met) <=> AMP + Diphosphate + Selenomethionyl-tRNA(Met) (R04773, EC 6.1.1.10). Catalysed by methionyl-tRNA synthetase: metS (stu0451).
* L-Selenocysteine => L-Selenocystathionine. O-Succinyl-L-homoserine + L-Selenocysteine <=> L-Selenocystathionine + Succinate (R04946, EC 2.5.1.48). Catalysed by cystathionine gamma-synthase: metB1.
* Selenite => Hydrogen selenide. Hydrogen selenide + 3 NADP+ + 3 H2O <=> Selenite + 3 NADPH + 5 H+ (R03596, EC 1.8.1.9). Catalysed by thioredoxin reductase (NADPH): trxB1 (stu1650).
* Methylselenic acid => Methaneselenol. 2 NADPH + 2 H+ + Methylselenic acid <=> 2 NADP+ + 2 H2O + Methaneselenol (R09372, EC 1.8.1.9). Catalysed by thioredoxin reductase (NADPH): trxB1.

This pathway is Selenocompound metabolism - Streptococcus thermophilus LMG 18311.
KEGG pathway stl00450
Class: Metabolism > Metabolism of other amino acids
